A KEGG organism pathway
Organism: Mesotoga infera (Prokaryotes > Bacteria > Thermotogota > Mesotoga)
Projected from a reference pathway through KEGG orthologs, so not all of it need apply to this organism.

[Reaction sequence 1]
1) D-Fructose 6-phosphate => D-Glucosamine 6-phosphate. L-Glutamine + D-Fructose 6-phosphate <=> L-Glutamate + D-Glucosamine 6-phosphate (R00768, EC 2.6.1.16). Catalysed by glutamine---fructose-6-phosphate transaminase (isomerizing): MESINF_0989, MESINF_1175, glmS (MESINF_1864), MESINF_2513.
2) D-Glucosamine 6-phosphate => alpha-D-Glucosamine 1-phosphate. alpha-D-Glucosamine 1-phosphate <=> D-Glucosamine 6-phosphate (R02060, EC 5.4.2.10). Catalysed by phosphoglucosamine mutase: glmM (MESINF_2568).
3) alpha-D-Glucosamine 1-phosphate => N-Acetyl-alpha-D-glucosamine 1-phosphate. Acetyl-CoA + alpha-D-Glucosamine 1-phosphate <=> CoA + N-Acetyl-alpha-D-glucosamine 1-phosphate (R05332, EC 2.3.1.157). Catalysed by bifunctional UDP-N-acetylglucosamine pyrophosphorylase / glucosamine-1-phosphate N-acetyltransferase: glmU (MESINF_0206).
4) N-Acetyl-alpha-D-glucosamine 1-phosphate => UDP-N-acetyl-alpha-D-glucosamine. UTP + N-Acetyl-alpha-D-glucosamine 1-phosphate <=> Diphosphate + UDP-N-acetyl-alpha-D-glucosamine (R00416, EC 2.7.7.23). Catalysed by bifunctional UDP-N-acetylglucosamine pyrophosphorylase / glucosamine-1-phosphate N-acetyltransferase: glmU; UDP-N-acetylglucosamine pyrophosphorylase: MESINF_1548.
5) UDP-N-acetyl-alpha-D-glucosamine => UDP-N-acetyl-3-(1-carboxyvinyl)-D-glucosamine. Phosphoenolpyruvate + UDP-N-acetyl-alpha-D-glucosamine <=> UDP-N-acetyl-3-(1-carboxyvinyl)-D-glucosamine + Orthophosphate (R00660, EC 2.5.1.7). Catalysed by UDP-N-acetylglucosamine 1-carboxyvinyltransferase: murA (MESINF_1517).
6) UDP-N-acetyl-3-(1-carboxyvinyl)-D-glucosamine => UDP-N-acetylmuramate. UDP-N-acetylmuramate + NAD+ <=> UDP-N-acetyl-3-(1-carboxyvinyl)-D-glucosamine + NADH + H+ (R03191, EC 1.3.1.98). Catalysed by UDP-N-acetylmuramate dehydrogenase: murB (MESINF_0226). Alternatively: UDP-N-acetylmuramate + NADP+ <=> UDP-N-acetyl-3-(1-carboxyvinyl)-D-glucosamine + NADPH + H+ (R03192, EC 1.3.1.98). Catalysed by UDP-N-acetylmuramate dehydrogenase: murB.

[Reaction sequence 2]
1) alpha-D-Glucose => alpha-D-Glucose 6-phosphate. ATP + alpha-D-Glucose <=> ADP + alpha-D-Glucose 6-phosphate (R01786, EC 2.7.1.2). Catalysed by glucokinase: MESINF_0117, MESINF_0320, MESINF_1150, MESINF_1504.
2) alpha-D-Glucose 6-phosphate => D-Glucose 1-phosphate. D-Glucose 1-phosphate <=> alpha-D-Glucose 6-phosphate (R00959, EC 5.4.2.2). Catalysed by phosphoglucomutase: pgcA (MESINF_0367), pgcA (MESINF_1921).
3) D-Glucose 1-phosphate => UDP-glucose. UTP + D-Glucose 1-phosphate <=> Diphosphate + UDP-glucose (R00289, EC 2.7.7.9). Catalysed by UTP---glucose-1-phosphate uridylyltransferase: MESINF_0076.

[Reaction sequence 3]
1) alpha-D-Galactose => alpha-D-Galactose 1-phosphate. ATP + alpha-D-Galactose <=> ADP + alpha-D-Galactose 1-phosphate (R01092, EC 2.7.1.6). Catalysed by galactokinase: galK (MESINF_1054).
2) alpha-D-Galactose 1-phosphate => UDP-alpha-D-galactose. UDP-glucose + alpha-D-Galactose 1-phosphate <=> D-Glucose 1-phosphate + UDP-alpha-D-galactose (R00955, EC 2.7.7.12). Catalysed by UDPglucose--hexose-1-phosphate uridylyltransferase: MESINF_0370, galT (MESINF_1055).

[Reaction sequence 4 (genes listed for only part of it)]
1) D-Fructose 6-phosphate <=> D-Mannose 6-phosphate. D-Mannose 6-phosphate <=> D-Fructose 6-phosphate (R00772, EC 5.3.1.8). Catalysed by mannose-6-phosphate isomerase: MESINF_2110.
2) D-Mannose 6-phosphate => D-Mannose 1-phosphate. Reaction R01818. No gene is listed for this step.
3) D-Mannose 1-phosphate => GDP-mannose. GTP + D-Mannose 1-phosphate <=> Diphosphate + GDP-mannose (R00885, EC 2.7.7.13). Catalysed by mannose-1-phosphate guanylyltransferase: MESINF_1632.
4) GDP-mannose => GDP-4-dehydro-6-deoxy-D-mannose. Reaction R00888. No gene is listed for this step.
5) GDP-4-dehydro-6-deoxy-D-mannose => GDP-4-amino-4,6-dideoxy-alpha-D-mannose. GDP-4-amino-4,6-dideoxy-alpha-D-mannose + 2-Oxoglutarate <=> GDP-4-dehydro-6-deoxy-D-mannose + L-Glutamate (R10460, EC 2.6.1.102). Catalysed by perosamine synthetase: MESINF_0673.

[Reaction sequence 5 (genes listed for only part of it)]
1) UDP-N-acetyl-alpha-D-glucosamine => UDP-2-acetamido-2,6-dideoxy-beta-L-arabino-hexos-4-ulose. UDP-N-acetyl-alpha-D-glucosamine <=> UDP-2-acetamido-2,6-dideoxy-beta-L-arabino-hexos-4-ulose + H2O (R09697, EC 4.2.1.115). Catalysed by UDP-N-acetylglucosamine 4,6-dehydratase: capD (MESINF_0676).
2) UDP-2-acetamido-2,6-dideoxy-beta-L-arabino-hexos-4-ulose => UDP-2-acetamido-2,6-dideoxy-beta-L-lyxo-4-hexulose. Reaction R12553. No gene is listed for this step.
3) UDP-2-acetamido-2,6-dideoxy-beta-L-lyxo-4-hexulose => UDP-2-acetamido-2,6-dideoxy-beta-L-talose. Reaction R12552. No gene is listed for this step.
4) UDP-2-acetamido-2,6-dideoxy-beta-L-talose <=> UDP-N-acetyl-beta-L-fucosamine (R10676, EC 5.1.3.28). Catalysed by UDP-N-acetyl-L-fucosamine synthase: MESINF_0678.

[Further reactions]
  Sedoheptulose 7-phosphate <=> D-glycero-beta-D-manno-Heptose 7-phosphate (R05645, EC 5.3.1.28). Catalysed by D-sedoheptulose 7-phosphate isomerase: gmhA (MESINF_1149).
  UDP-N-acetyl-alpha-D-glucosamine => UDP-N-acetyl-2-amino-2-deoxy-D-glucuronate. UDP-N-acetyl-alpha-D-glucosamine + 2 NAD+ + H2O <=> UDP-N-acetyl-2-amino-2-deoxy-D-glucuronate + 2 NADH + 2 H+ (R00421, EC 1.1.1.136). Catalysed by UDP-N-acetyl-D-glucosamine dehydrogenase: wbpA (MESINF_2246).
  UDP-N-acetyl-2-amino-2-deoxy-D-glucuronate => UDP-2-acetamido-2-deoxy-alpha-D-ribo-hex-3-uluronate. UDP-N-acetyl-2-amino-2-deoxy-D-glucuronate + NAD+ <=> UDP-2-acetamido-2-deoxy-alpha-D-ribo-hex-3-uluronate + NADH + H+ (R10140, EC 1.1.1.335). Catalysed by UDP-N-acetyl-2-amino-2-deoxyglucuronate dehydrogenase: MESINF_2243.
  dTDP-4-dehydro-beta-L-rhamnose => dTDP-L-rhamnose. dTDP-L-rhamnose + NADP+ <=> dTDP-4-dehydro-beta-L-rhamnose + NADPH + H+ (R02777, EC 1.1.1.133). Catalysed by dTDP-4-dehydrorhamnose reductase: MESINF_0677.
  Sedoheptulose 7-phosphate <=> D-glycero-alpha-D-manno-Heptose 7-phosphate (R09769, EC 5.3.1.28). Catalysed by D-sedoheptulose 7-phosphate isomerase: gmhA.
  1,6-Anhydro-N-acetyl-beta-muramate => N-Acetylmuramic acid 6-phosphate. ATP + 1,6-Anhydro-N-acetyl-beta-muramate + H2O <=> ADP + N-Acetylmuramic acid 6-phosphate (R12755, EC 2.7.1.170). Catalysed by anhydro-N-acetylmuramic acid kinase: MESINF_0886.
  UDP-N-acetyl-alpha-D-glucosamine <=> UDP-N-acetyl-D-mannosamine (R00420, EC 5.1.3.14). Catalysed by UDP-N-acetylglucosamine 2-epimerase (non-hydrolysing): rffE (MESINF_0258).
  UDP-glucose <=> UDP-alpha-D-galactose (R00291, EC 5.1.3.2). Catalysed by UDP-glucose 4-epimerase: MESINF_2608.
  D-Glucose 1-phosphate => ADP-glucose. ATP + D-Glucose 1-phosphate <=> Diphosphate + ADP-glucose (R00948, EC 2.7.7.27). Catalysed by glucose-1-phosphate adenylyltransferase: MESINF_2690, glgC (MESINF_2691).
  alpha-D-Glucose 6-phosphate <=> D-Fructose 6-phosphate (R13199, EC 5.3.1.9). Catalysed by glucose-6-phosphate isomerase: pgi (MESINF_2165).
  D-Fructose => D-Fructose 6-phosphate. ATP + D-Fructose <=> ADP + D-Fructose 6-phosphate (R00760, EC 2.7.1.4). Catalysed by fructokinase: MESINF_0967.

Name of this pathway: Biosynthesis of nucleotide sugars - Mesotoga infera
KEGG pathway minf01250
Class: Pathway map

[Modules complete in this genome]
  UDP-Glc biosynthesis, Glc => UDP-Glc (M00549)
  UDP-Gal biosynthesis, Gal => UDP-Gal (M00554)
  UDP-GlcNAc biosynthesis, prokaryotes, Fru-6P => UDP-GlcNAc (M00909)
  UDP-MurNAc biosynthesis, Fru-6P => UDP-MurNAc (M00995)
